Cardiolipin Biosynthesis CL(i-13:0/i-16:0/25:0/a-25:0) (SMP0443525)

Organism: Homo sapiens
Category: Metabolite Pathway / Metabolic

Description
Cardiolipin (CL) is an important component of the inner mitochondrial membrane where it constitutes about 20% of the total lipid composition. It is essential for the optimal function of numerous enzymes that are involved in mitochondrial energy metabolism (Wikipedia). Cardiolipin biosynthesis occurs mainly in the mitochondria, but there also exists an alternative synthesis route for CDP-diacylglycerol that takes place in the endoplasmic reticulum. This second route may supplement this pathway. All membrane-localized enzymes are coloured dark green in the image. First, dihydroxyacetone phosphate (or glycerone phosphate) from glycolysis is used by the cytosolic enzyme glycerol-3-phosphate dehydrogenase [NAD(+)] to synthesize sn-glycerol 3-phosphate. Second, the mitochondrial outer membrane enzyme glycerol-3-phosphate acyltransferase esterifies an acyl-group to the sn-1 position of sn-glycerol 3-phosphate to form 1-acyl-sn-glycerol 3-phosphate (lysophosphatidic acid or LPA). Third, the enzyme 1-acyl-sn-glycerol-3-phosphate acyltransferase converts LPA into phosphatidic acid (PA or 1,2-diacyl-sn-glycerol 3-phosphate) by esterifying an acyl-group to the sn-2 position of the glycerol backbone. PA is then transferred to the inner mitochondrial membrane to continue cardiolipin synthesis. Fourth, magnesium-dependent phosphatidate cytidylyltransferase catalyzes the conversion of PA into CDP-diacylglycerol. Fifth, CDP-diacylglycerol--glycerol-3-phosphate 3-phosphatidyltransferase synthesizes phosphatidylglycerophosphate (PGP). Sixth, phosphatidylglycerophosphatase and protein-tyrosine phosphatase dephosphorylates PGP to form phosphatidylglycerol (PG). Last, cardiolipin synthase catalyzes the synthesis of cardiolipin by transferring a phosphatidyl group from a second CDP-diacylglycerol to PG. It requires a divalent metal cation cofactor.

References
PMID 16678169, PMID 21173190, PMID 22409430, PMID 16460752, PMID 24549054, PMID 7772607, PMID 14702039, PMID 17974005